One subsystem of Path2Models BMID000000140924, a genome-scale metabolic model of Thermoanaerobacter italicus (strain DSM 9252 / Ab9): 21 reactions and 31 genes.
The model assigns no subsystems; reactions are grouped by the KEGG pathway of their KEGG reaction, so a group may be only a fragment of its pathway. Arrows are two-way because the pipeline did not curate directions.

1. alpha-D-Glucose 6-phosphate ketol-isomerase, EC 5.3.1.9
   beta-D-fructofuranose 6-phosphate(2-) <-> alpha-D-glucose 6-phosphate(2-)  (intracellular)
   Genes: Thit_1603 or MetaCyc_GHTM_1658_MONOMER

2. alpha-D-Glucose 1-phosphate 1,6-phosphomutase, EC 5.4.2.10, 5.4.2.2, 5.4.2.5, 5.4.2.6, 5.4.2.8
   alpha-D-glucose 6-phosphate(2-) <-> alpha-D-glucose 1-phosphate(2-)  (intracellular)
   Genes: Thit_0714 or MetaCyc_GHTM_743_MONOMER

3. UTP:alpha-D-glucose-1-phosphate uridylyltransferase, EC 2.7.7.9
   H(+) + diphosphate(3-) + UDP-D-glucose(2-) <-> H(+) + UTP (3-) + alpha-D-glucose 1-phosphate(2-)  (intracellular)
   Genes: Thit_0715 or Thit_0906 or MetaCyc_GHTM_744_MONOMER or MetaCyc_GHTM_939_MONOMER

4. 1,4-alpha-D-Glucan:orthophosphate alpha-D-glucosyltransferase, EC 2.4.1.1
   linear maltodextrin + alpha-D-glucose 1-phosphate(2-) <-> starch + phosphate  (intracellular)
   Genes: Thit_1602

5. 1,4-alpha-D-Glucan glucohydrolase, EC 3.2.1.10, 3.2.1.3
   starch + H2O <-> starch + alpha-D-glucose  (intracellular)
   Genes: Thit_0423

6. ATP:alpha-D-glucose 6-phosphotransferase, EC 2.7.1.1, 2.7.1.2
   H(+) + alpha-D-glucose 6-phosphate(2-) + ADP <-> ATP + alpha-D-glucose  (intracellular)
   Genes: Thit_0081 or Thit_1762

7. sucrose alpha-glucohydrolase, EC 3.2.1.20, 3.2.1.21, 3.2.1.22, 3.2.1.26, 3.2.1.48
   sucrose + H2O <-> beta-D-fructofuranose + alpha-D-glucose  (intracellular)
   Genes: Thit_0006 or Thit_1689 or Thit_2104 or Thit_2107 or MetaCyc_GHTM_1744_MONOMER or MetaCyc_GHTM_2173_MONOMER

8. D-Glucoside glucohydrolase, EC 3.2.1.21
   H2O + D-glucoside <-> a primary alcohol + alpha-D-glucose  (intracellular)
   Genes: Thit_0198 or Thit_0319

9. maltose glucohydrolase, EC 3.2.1.20
   maltose + H2O <-> 2 alpha-D-glucose  (intracellular)
   Genes: Thit_0006

10. Isomaltose 6-alpha-D-glucanohydrolase, EC 3.2.1.10, 3.2.1.21
   H2O + isomaltose <-> D-glucopyranose + alpha-D-glucose  (intracellular)
   Genes: Thit_0423

11. alpha-D-Glucose 6-phosphate phosphohydrolase, EC 3.1.3.9
   H2O + alpha-D-glucose 6-phosphate(2-) <-> phosphate + alpha-D-glucose  (intracellular)
   Genes: Thit_0081 or Thit_1762

12. 1,4-alpha-D-Glucan:1,4-alpha-D-glucan 4-alpha-D-glycosyltransferase, EC 2.4.1.25
   maltose <-> D-glucopyranose + linear maltodextrin  (intracellular)
   Genes: Thit_0006

13. ATP:D-fructose 6-phosphotransferase, EC 2.7.1.1, 2.7.1.4
   H(+) + ADP + beta-D-fructofuranose 6-phosphate(2-) <-> beta-D-fructofuranose + ATP  (intracellular)
   Genes: Thit_1688 or Thit_2103 or MetaCyc_GHTM_1743_MONOMER

14. Sucrose 6-phosphate fructohydrolase, EC 3.2.1.26, 3.2.1.-
   H2O + Sucrose 6-phosphate <-> beta-D-fructofuranose + alpha-D-glucose 6-phosphate(2-)  (intracellular)
   Genes: Thit_1689 or Thit_2104 or Thit_2107

15. beta-D-Glucose 1-phosphate 1,6-phosphomutase, EC 5.4.2.6
   beta-D-glucose 1-phosphate(2-) <-> beta-D-glucose 6-phosphate(2-)  (intracellular)
   Genes: Thit_0758 or MetaCyc_GHTM_788_MONOMER

16. R02780, EC 2.7.1.69
   2 H(+) + alpha,alpha-trehalose 6-phosphate(2-) + Protein histidine <-> alpha,alpha-trehalose + Protein N(pi)-phospho-L-histidine  (intracellular)
   Genes: Thit_0441

17. Protein-N(pai)-phosphohistidine:sugar N(pai)-phosphotransferase, EC 2.7.1.69
   2 H(+) + maltose 6'-phosphate(2-) + Protein histidine <-> maltose + Protein N(pi)-phospho-L-histidine  (intracellular)
   Genes: Thit_0441

18. sucrose-6F-phosphate phosphohydrolase, EC 3.1.3.24
   sucrose + phosphate <-> sucrose 6(F)-phosphate(2-) + H2O  (intracellular)
   Genes: MetaCyc_GHTM_2176_MONOMER

19. 1,4-beta-D-Glucan glucohydrolase, EC 3.2.1.21
   H2O + Cellulose <-> beta-D-glucose + Cellulose  (intracellular)
   Genes: Thit_0198 or Thit_0319

20. cellobiose glucohydrolase, EC 3.2.1.21
   H2O + cellobiose <-> 2 beta-D-glucose  (intracellular)
   Genes: Thit_0198 or Thit_0319

21. 1,4-(1,3;1,4)-beta-D-Glucan 4-glucanohydrolase, EC 3.2.1.4, 3.2.1.91
   H2O + Cellulose <-> cellobiose + Cellulose  (intracellular)
   Genes: Thit_0412 or Thit_0413 or Thit_0414 or Thit_0192

Subsystem: Starch and sucrose metabolism